A KEGG organism pathway
Organism: Streptococcus pyogenes Manfredo (serotype M5) (Prokaryotes > Bacteria > Bacilli > Streptococcus)
Genes are placed on KEGG's reference pathway by orthology. The organism may not use every step.

Genes
  rpoB (SpyM50081): DNA-directed RNA polymerase beta chain [K03043; EC 2.7.7.6]
  rpoC (SpyM50082): DNA-directed RNA polymerase beta' chain [K03046; EC 2.7.7.6]
  rpoA (SpyM50069): DNA-directed RNA polymerase alpha chain [K03040; EC 2.7.7.6]
  rpoZ (SpyM50451): DNA-directed RNA polymerase omega chain [K03060; EC 2.7.7.6]
  rpoE (SpyM50243): putative DNA-directed RNA polymerase, delta subunit [K03048]

This pathway is RNA polymerase - Streptococcus pyogenes Manfredo (serotype M5).
KEGG pathway spf03020
Class: Genetic Information Processing > Transcription
